The Consensus Genome-Scale Metabolic Model of Yeast (hongzhonglu/digital_cell_course): N-glycan biosynthesis
Organism: Saccharomyces cerevisiae S288C
8 reactions and 17 genes.

1. alpha 1,2-mannosyltransferase (r_0192), EC 2.4.1.-
   beta-D-mannosyldiacetylchitobiosyldiphosphodolichol + GDP-alpha-D-mannose + H+ -> alpha-D-mannosyl-beta-D-mannosyldiacetylchitobiosyldiphosphodolichol + GDP  (Golgi)
   Genes: KTR4 [YBR199W] or KTR3 [YBR205W] or KRE2 [YDR483W] or YUR1 [YJL139C] or KTR2 [YKR061W] or KTR5 [YNL029C] or KTR1 [YOR099W] or KTR6 [YPL053C]
   Evidence: PMID 14752117, 21623372, 8631921, 9020857
   Note: model.S(604,171) curated (PR #222)

2. dolichyl-phosphate D-mannosyltransferase (r_0361), EC 2.4.1.83
   dolichyl phosphate [cytoplasm] + GDP-alpha-D-mannose [cytoplasm] -> dolichyl D-mannosyl phosphate [endoplasmic reticulum] + GDP [cytoplasm] + H+ [cytoplasm]
   Genes: DPM1 [YPR183W]
   Note: model.S(601,318) curated (PR #222)

3. dolichyl-phosphate-mannose--protein mannosyltransferase (r_0362), EC 2.4.1.109
   dolichyl D-mannosyl phosphate -> dolichyl phosphate + mannan  (endoplasmic reticulum)
   Genes: (PMT2 [YAL023C] and PMT1 [YDL095W]) or PMT5 [YDL093W] or PMT4 [YJR143C] or PMT3 [YOR321W]
   Note: model.S(602,319) curated (PR #222)

4. Alpha-1,2-mannosyltransferase ALG9 (EC 2.4.1.259) (EC 2.4.1.261) (Asparagine-linked glycosylation protein 9) (Dol-P-Man:Man(6)GlcNAc(2)-PP-Dol alpha-1,2-mannosyltransferase) (Dol-P-Man:Man(8)GlcNAc(2)-PP-Dol alpha-1,2-mannosyltransferase) (r_4313)
   dolichyl D-mannosyl phosphate + G10595 <-> dolichyl phosphate + G10596  (endoplasmic reticulum)
   Genes: ALG9 [YNL219C]
   Note: added after new annotation (PR #142) | model.S(602,3674) curated (PR #222)

5. Alpha-1,2-mannosyltransferase ALG9 (EC 2.4.1.259) (EC 2.4.1.261) (Asparagine-linked glycosylation protein 9) (Dol-P-Man:Man(6)GlcNAc(2)-PP-Dol alpha-1,2-mannosyltransferase) (Dol-P-Man:Man(8)GlcNAc(2)-PP-Dol alpha-1,2-mannosyltransferase) (r_4314)
   dolichyl D-mannosyl phosphate + G10597 <-> dolichyl phosphate + G00007  (endoplasmic reticulum)
   Genes: ALG9 [YNL219C]
   Note: added after new annotation (PR #142)

6. dolichyl beta-D-glucosyl phosphate:D-Man-alpha-(1->2)-D-Man-alpha-(1->2)-D-Man-alpha-(1->3)-[D-Man-alpha-(1->2)-D-Man-alpha-(1->3)-[D-Man-alpha-(1->2)-D-Man-alpha-(1->6)]-D-Man-alpha-(1->6)]-D-Man-beta-(1->4)-D-GlcNAc-beta-(1->4)-D-GlcNAc-diphosphodolichol alpha-1,3-glucosyltransferase (r_4320), EC 2.4.1.267
   H+ + Dolichyl beta-D-glucosyl phosphate + G00007 <-> dolichyl phosphate + G10598  (endoplasmic reticulum)
   Genes: ALG6 [YOR002W]
   Note: added after new annotation (PR #142) | model.S(602,3681) curated (PR #222)

7. Glucosidase 2 subunit alpha (EC 3.2.1.84) (Alpha-glucosidase II subunit alpha) (Glucosidase II subunit alpha) (Reversal of TOR2 lethality protein 2) (r_4165)
   H2O + G00171 <-> D-glucose + G00010  (endoplasmic reticulum)
   Genes: ROT2 [YBR229C]
   Note: added after new annotation (PR #142)

8. Glucosidase 2 subunit alpha (EC 3.2.1.84) (Alpha-glucosidase II subunit alpha) (Glucosidase II subunit alpha) (Reversal of TOR2 lethality protein 2) (r_4166)
   H2O + G00010 <-> D-glucose + G00011  (endoplasmic reticulum)
   Genes: ROT2 [YBR229C]
   Note: added after new annotation (PR #142)

Genes: KTR4, KTR3, KRE2, YUR1, KTR2, KTR5, KTR1, KTR6, DPM1, PMT2, PMT1, PMT5, PMT4, PMT3, ROT2, ALG9, ALG6